Propanoate metabolism in Helicobacter pylori XZ274
Subsystem of AGORA2 Helicobacter pylori XZ274, a genome-scale metabolic model of Helicobacter pylori XZ274, version 2.01. It holds 7 reactions and 10 genes.
Reactions are grouped by the subsystem they have in other AGORA2 strains.

- ATP + proton + Isobutyrate, 2-Methylpropanoate <-> 2-Methylpropanoyl phosphate + ADP in the cytoplasm. ATP:branched-chain-fatty-acid 1-phosphotransferase, encoded by WP_000909709.1.
- Water + (S)-methylmalonyl-CoA(5-) <-> Methylmalonate + Coenzyme A + proton in the cytoplasm. (S)-Methylmalonyl-CoA hydrolase, encoded by MWE_RS04615.
- Coenzyme A + 3-oxopropanoate + Nicotinamide adenine dinucleotide phosphate <-> proton + Malonyl-CoA + Nicotinamide adenine dinucleotide phosphate - reduced in the cytoplasm. 3-Oxopropanoate:NADP+ oxidoreductase (decarboxylating, CoA-acetylating), encoded by MWE_RS06060 or WP_000860872.1.
- Malonyl-CoA + Pyruvate <-> Acetyl-CoA + Oxaloacetate in the cytoplasm. Malonyl CoA pyruvate carboxytransferase, encoded by WP_001124597.1 or MWE_RS01930.
- (S)-methylmalonyl-CoA(5-) + Pyruvate <-> Oxaloacetate + Propanoyl-CoA in the cytoplasm. S 2 Methyl 3 oxopropanoyl CoA pyruvate carboxyltransferase, encoded by MWE_RS01930 or WP_001124597.1.
- hydrogenphosphate + Propanoyl-CoA -> Coenzyme A + Propanoyl phosphate in the cytoplasm. Phosphate acetyltransferase (EC 2.3.1.8), encoded by MWE_RS04680 or WP_041169143.1.
- ADP + Propanoyl phosphate <-> ATP + Propionate in the cytoplasm. Propionate kinase (EC 2.7.2.1), encoded by MWE_RS04675 or WP_000404855.1.

Genes: WP_000909709.1, WP_001124597.1, MWE_RS01930, MWE_RS04615, MWE_RS06060, WP_000860872.1, MWE_RS04675, WP_000404855.1, MWE_RS04680, WP_041169143.1